One subsystem of Mergem of model_cgriseus translated to metanetx (mergem v1.1.0) (natJimenez/eukaryo_methods), a genome-scale metabolic model of an organism or community that the file does not name: 14 reactions and 10 genes.
The model file names no subsystems; reactions are grouped by the subsystem or pathway that their identifiers have in BiGG, VMH, KEGG or MetaCyc, so a group may be only a fragment of its pathway.

1. 2-Acetolactate + CO2 <=> 2 Pyruvate, EC 2.2.1.6
   2-Acetolactate + CO2 <-> 2 Pyruvate  (cytoplasmic)
   Genes: EGV95477_1

2. (R)-4'-Phosphopantothenoyl-L-cysteine <=> Pantetheine 4'-phosphate + CO2, EC 4.1.1.36
   (R)-4'-Phosphopantothenoyl-L-cysteine <-> Pantetheine 4'-phosphate + CO2  (nuclear)
   Genes: EGW04011_1

3. CoA + Apo-[acyl-carrier-protein] <=> Adenosine 3',5'-bisphosphate + Acyl-carrier protein, EC 2.7.8.7
   CoA + Apo-[acyl-carrier-protein] <-> Adenosine 3',5'-bisphosphate + Acyl-carrier protein  (cytoplasmic)
   Genes: EGW09649_1 or EGV92874_1

4. ATP + N-((R)-Pantothenoyl)-L-cysteine <=> ADP + (R)-4'-Phosphopantothenoyl-L-cysteine, EC 2.7.1.33
   ATP + N-((R)-Pantothenoyl)-L-cysteine <-> ADP + (R)-4'-Phosphopantothenoyl-L-cysteine  (cytoplasmic)
   Genes: EGV92412_1 or EGW00740_1

5. (R)-4'-Phosphopantothenoyl-L-cysteine <=> Pantetheine 4'-phosphate + CO2, EC 4.1.1.36
   (R)-4'-Phosphopantothenoyl-L-cysteine <-> CO2 + Pantetheine 4'-phosphate  (cytoplasmic)
   Genes: EGW04011_1

6. ATP + Pantetheine 4'-phosphate <=> Diphosphate + Dephospho-CoA, EC 2.7.7.3
   ATP + Pantetheine 4'-phosphate <-> Diphosphate + Dephospho-CoA  (cytoplasmic)
   Genes: EGW08047_1

7. Dephospho-CoA + H2O <=> Pantetheine 4'-phosphate + AMP
   Dephospho-CoA + H2O <-> AMP + Pantetheine 4'-phosphate  (cytoplasmic)

8. ATP + Pantetheine <=> ADP + Pantetheine 4'-phosphate, EC 2.7.1.33, 2.7.1.34
   Pantetheine + ATP <-> ADP + Pantetheine 4'-phosphate  (cytoplasmic)
   Genes: EGV92412_1 or EGW00740_1

9. ATP + Dephospho-CoA <=> ADP + CoA, EC 2.7.1.24
   Dephospho-CoA + ATP <-> ADP + CoA  (cytoplasmic)
   Genes: EGW08199_1 or EGW08047_1

10. CTP + D-4'-Phosphopantothenate + L-Cysteine <=> CMP + Diphosphate + (R)-4'-Phosphopantothenoyl-L-cysteine, EC 6.3.2.5
   L-Cysteine + CTP + D-4'-Phosphopantothenate <-> Diphosphate + CMP + (R)-4'-Phosphopantothenoyl-L-cysteine  (cytoplasmic)
   Genes: EGW10661_1

11. CoA + Apo-[acyl-carrier-protein] <=> Adenosine 3',5'-bisphosphate + Acyl-carrier protein, EC 2.7.8.7
   CoA + Apo-[acyl-carrier-protein] <-> Adenosine 3',5'-bisphosphate + Acyl-carrier protein  (nuclear)
   Genes: EGV92874_1 or EGW09649_1

12. Pantetheine + H2O <=> Pantothenate + Cysteamine, EC 3.5.1.92
   Pantetheine + H2O <-> Cysteamine + Pantothenate  (extracellular)
   Genes: EGW05385_1

13. Pantetheine + H2O <=> Pantothenate + Cysteamine
   Pantetheine + H2O <-> Cysteamine + Pantothenate  (cytoplasmic)

14. ATP + Pantothenate <=> ADP + D-4'-Phosphopantothenate, EC 2.7.1.33
   Pantothenate + ATP <-> ADP + D-4'-Phosphopantothenate  (cytoplasmic)
   Genes: EGW00740_1 or EGV92412_1

Genes: EGV95477_1, EGW04011_1, EGW00740_1, EGV92412_1, EGW09649_1, EGV92874_1, EGW08047_1, EGW10661_1, EGW05385_1, EGW08199_1

Subsystem: Pantothenate and CoA biosynthesis